Lactobacillus acidophilus CIP 76.13 (Tjmoutinho/Lactobacillus): Galactose metabolism
Organism: Lactobacillus acidophilus DSM 20079 = JCM 1132 = NBRC 13951 = CIP 76.13
13 reactions and 11 genes.
The model file names no subsystems; reactions are grouped by the subsystem or pathway that their identifiers have in BiGG, VMH, KEGG or MetaCyc, so a group may be only a fragment of its pathway.

- UTP + D-Tagatose 6-phosphate <=> UDP + H+ + D-Tagatose 1,6-biphosphate in the cytosol. UTP:D-Tagatose 6-phosphate 1-phosphotransferase (EC 2.7.1.11), encoded by 1226675_._3_._peg_._293 or 1226675_._3_._peg_._294.
- CTP + D-Tagatose 6-phosphate <=> H+ + CDP + D-Tagatose 1,6-biphosphate in the cytosol. CTP:D-Tagatose 6-phosphate 1-phosphotransferase (EC 2.7.1.11), encoded by 1226675_._3_._peg_._293 or 1226675_._3_._peg_._294.
- ATP + D-Tagatose 6-phosphate <=> ADP + H+ + D-Tagatose 1,6-biphosphate in the cytosol. ATP:D-tagatose-6-phosphate 1-phosphotransferase (EC 2.7.1.11, 2.7.1.144, 2.7.1.56), encoded by 1226675_._3_._peg_._134 or 1226675_._3_._peg_._1230 or (1226675_._3_._peg_._293 or 1226675_._3_._peg_._294) or 1226675_._3_._peg_._1719.
- ITP + D-Tagatose 6-phosphate <=> H+ + IDP + D-Tagatose 1,6-biphosphate in the cytosol. ITP:D-Tagatose 6-phosphate 1-phosphotransferase (EC 2.7.1.11), encoded by 1226675_._3_._peg_._293 or 1226675_._3_._peg_._294.
- UDP-glucose <=> UDP-galactose in the cytosol. UDPglucose 4-epimerase (EC 5.1.3.2), encoded by 1226675_._3_._peg_._1728.
- UDP-galactose <=> UDP-D-galacto-1,4-furanose in the cytosol. UDP-D-galactopyranose furanomutase (EC 5.4.99.9), encoded by 1226675_._3_._peg_._89.
- UTP + D-Galactose 1-phosphate <=> PPi + UDP-galactose in the cytosol. UTP:alpha-D-galactose-1-phosphate uridylyltransferase (EC 2.7.7.10), encoded by 1226675_._3_._peg_._1718 or 1226675_._3_._peg_._194.
- H2O + Stachyose => Galactose + Melitose in the cytosol. a-galactosidase (stachyose) (EC 3.2.1.22), encoded by 1226675_._3_._peg_._1702.
- H2O + Melibiose <=> D-Glucose + Galactose in the cytosol. melibiose galactohydrolase (EC 3.2.1.22), encoded by 1226675_._3_._peg_._1702.
- ATP + Galactose <=> ADP + H+ + D-Galactose 1-phosphate in the cytosol. ATP:D-galactose 1-phosphotransferase (EC 2.7.1.6), encoded by 1226675_._3_._peg_._1719.
- H2O + Melitose => Sucrose + Galactose in the cytosol. Raffinose galactohydrolase (EC 3.2.1.22), encoded by 1226675_._3_._peg_._1702.
- H2O + Sucrose => D-Glucose + D-Fructose in the cytosol. sucrose glucohydrolase (EC 3.2.1.10, 3.2.1.20, 3.2.1.48), encoded by 1226675_._3_._peg_._220.
- H2O + Manninotriose => Galactose + Melibiose in the cytosol. rxn03838 (EC 3.2.1.22), encoded by 1226675_._3_._peg_._1702.

Genes: 1226675_._3_._peg_._293, 1226675_._3_._peg_._294, 1226675_._3_._peg_._134, 1226675_._3_._peg_._1230, 1226675_._3_._peg_._1719, 1226675_._3_._peg_._1728, 1226675_._3_._peg_._220, 1226675_._3_._peg_._89, 1226675_._3_._peg_._1702, 1226675_._3_._peg_._1718, 1226675_._3_._peg_._194